# Cardiolipin Biosynthesis CL(14:0/18:0/18:1(9Z)/20:4(8Z,11Z,14Z,17Z)) (SMP0083011, PW084029)

Organism: Caenorhabditis elegans
Category: Metabolic

## Description
Cardiolipin (CL) is an important component of the inner mitochondrial membrane where it constitutes about 20% of the total lipid composition. It is essential for the optimal function of numerous enzymes that are involved in mitochondrial energy metabolism (Wikipedia). Cardiolipin biosynthesis occurs mainly in the mitochondria, but there also exists an alternative synthesis route for CDP-diacylglycerol that takes place in the endoplasmic reticulum. This second route may supplement this pathway. All membrane-localized enzymes are coloured dark green in the image. First, dihydroxyacetone phosphate (or glycerone phosphate) from glycolysis is used by the cytosolic enzyme glycerol-3-phosphate dehydrogenase [NAD(+)] to synthesize sn-glycerol 3-phosphate. Second, the mitochondrial outer membrane enzyme glycerol-3-phosphate acyltransferase esterifies an acyl-group to the sn-1 position of sn-glycerol 3-phosphate to form 1-acyl-sn-glycerol 3-phosphate (lysophosphatidic acid or LPA). Third, the enzyme 1-acyl-sn-glycerol-3-phosphate acyltransferase converts LPA into phosphatidic acid (PA or 1,2-diacyl-sn-glycerol 3-phosphate) by esterifying an acyl-group to the sn-2 position of the glycerol backbone. PA is then transferred to the inner mitochondrial membrane to continue cardiolipin synthesis. Fourth, magnesium-dependent phosphatidate cytidylyltransferase catalyzes the conversion of PA into CDP-diacylglycerol. Fifth, CDP-diacylglycerol--glycerol-3-phosphate 3-phosphatidyltransferase synthesizes phosphatidylglycerophosphate (PGP). Sixth, phosphatidylglycerophosphatase and protein-tyrosine phosphatase dephosphorylates PGP to form phosphatidylglycerol (PG). Last, cardiolipin synthase catalyzes the synthesis of cardiolipin by transferring a phosphatidyl group from a second CDP-diacylglycerol to PG.

## Steps
1. NADH + Dihydroxyacetone phosphate + Hydrogen Ion => NAD + Glycerol 3-phosphate; catalyst: Glycerol-3-phosphate dehydrogenase [NAD(+)], cytoplasmic (gpdh-2)
2. Tetradecanoyl-CoA + Glycerol 3-phosphate => Coenzyme A + LPA(14:0/0:0); catalyst: Probable glycerol-3-phosphate acyltransferase, mitochondrial (acl-6)
3. Stearoyl-CoA + LPA(14:0/0:0) => Coenzyme A + PA(14:0/18:0); catalyst: Putative 1-acyl-sn-glycerol-3-phosphate acyltransferase acl-1 (acl-1)
4. Transport: PA(14:0/18:0) [Mitochondrial Outer Membrane] => PA(14:0/18:0) [Mitochondrial Inner Membrane]
5. Cytidine triphosphate + PA(14:0/18:0) => CDP-DG(14:0/18:0) + Pyrophosphate; catalyst: Phosphatidate cytidylyltransferase (cdgs-1); EC 2.7.7.41
6. CDP-DG(14:0/18:0) + Glycerol 3-phosphate => Cytidine monophosphate + PGP(14:0/18:0); catalyst: CDP-diacylglycerol--glycerol-3-phosphate 3-phosphatidyltransferase (pgs-1); EC 2.7.8.5
7. Water + PGP(14:0/18:0) => PG(14:0/18:0) + Phosphate; catalyst: Uncharacterized protein (F13D11.3)
8. CDP-DG(18:1(9Z)/20:4(8Z,11Z,14Z,17Z)) + PG(14:0/18:0) => Cytidine monophosphate + CL(14:0/18:0/18:1(9Z)/20:4(8Z,11Z,14Z,17Z)); catalyst: Probable cardiolipin synthase (CMP-forming) (crls-1)

## Linked pathways
Glycolysis via Dihydroxyacetone phosphate

## Proteins
Probable glycerol-3-phosphate dehydrogenase 2 (gpdh-2, P34517); Probable cardiolipin synthase (CMP-forming) (crls-1, O01916); Uncharacterized protein (F13D11.3, Q19388); CDP-diacylglycerol--glycerol-3-phosphate 3-phosphatidyltransferase (pgs-1, Q9BL79); Phosphatidate cytidylyltransferase (cdgs-1, P53439); Putative 1-acyl-sn-glycerol-3-phosphate acyltransferase acl-1 (acl-1, Q93841); Probable glycerol-3-phosphate acyltransferase, mitochondrial (acl-6, Q22949)

## Metabolites
CDP-DG(14:0/18:0); CDP-DG(18:1(9Z)/20:4(8Z,11Z,14Z,17Z)); CL(14:0/18:0/18:1(9Z)/20:4(8Z,11Z,14Z,17Z)); Coenzyme A; Cytidine monophosphate; Cytidine triphosphate; Dihydroxyacetone phosphate; Glycerol 3-phosphate; Hydrogen Ion; LPA(14:0/0:0); NAD; NADH; PA(14:0/18:0); PG(14:0/18:0); PGP(14:0/18:0); Phosphate; Pyrophosphate; Stearoyl-CoA; Tetradecanoyl-CoA; Water